AGORA 1.03 Yersinia enterocolitica subsp. enterocolitica 8081: Glycerophospholipid metabolism (part 2 of 2)
Organism: Yersinia enterocolitica subsp. enterocolitica 8081
190 reactions and 27 genes.

99. anteisoheptadecanoyl-Phosphatidylglycerophosphate phosphohydrolase
   Water + Phosphatidylglycerophosphate (14-methyl-hexadecanoyl, anteiso-C17) => Phosphatidylglycerol (14-methyl-hexadecanoyl, anteiso-C17) + hydrogenphosphate  (cytosol)
   Genes: g.26596.CDS.3376 or g.26596.CDS.2809

100. anteisoheptadecanoyl-CDPdiacylglycerol-serine O-phosphatidyltransferase
   CDP-1,2-dianteisoheptadecanoylglycerol (14-methyl-hexadecanoyl, anteiso-C17) + L-serine => CMP + proton + Phosphatidylserine (14-methyl-hexadecanoyl, anteiso-C17)  (cytosol)
   Genes: g.26596.CDS.3728

101. anteisoheptadecanoyl-phosphatidylserine decarboxylase
   proton + Phosphatidylserine (14-methyl-hexadecanoyl, anteiso-C17) => carbon dioxide + Phosphatidylethanolamine (14-methyl-hexadecanoyl, anteiso-C17)  (cytosol)
   Genes: g.26596.CDS.119

102. isotetradecanoyl-glycerol-3-phosphate O-acyltransferase
   Glycerol 3-phosphate + proton + fa1coa,Iso-C14:0 CoA Isotetradecanoyl-CoA => 1-isotetradecanoyl-sn-glycerol 3-phosphate (12-methyl-tridecanoyl, iso-C14) + Coenzyme A  (cytosol)
   Genes: g.26596.CDS.4288 or (g.26596.CDS.3463 and g.26596.CDS.1395)

103. isotetradecanoyl-1-acylglycerol-3-phosphate O-acyltransferase
   1-isotetradecanoyl-sn-glycerol 3-phosphate (12-methyl-tridecanoyl, iso-C14) + fa1coa,Iso-C14:0 CoA Isotetradecanoyl-CoA => Coenzyme A + proton + 1,2-diisotetradecanoyl-sn-glycerol 3-phosphate (12-methyl-tridecanoyl, iso-C14)  (cytosol)
   Genes: g.26596.CDS.3049

104. isotetradecanoyl-phosphatidate cytidylyltransferase
   CTP + proton + 1,2-diisotetradecanoyl-sn-glycerol 3-phosphate (12-methyl-tridecanoyl, iso-C14) => CDP-1,2-diisotetradecanoylglycerol (12-methyl-tridecanoyl, iso-C14) + Diphosphate  (cytosol)
   Genes: g.26596.CDS.3723

105. isotetradecanoyl-CDPdiacylglycerolsn-glycerol-3-phosphate 3-phosphatidyltransferase
   CDP-1,2-diisotetradecanoylglycerol (12-methyl-tridecanoyl, iso-C14) + Glycerol 3-phosphate => CMP + proton + Phosphatidylglycerophosphate (12-methyltridecanoyl, iso-C14)  (cytosol)
   Genes: g.26596.CDS.1964

106. isotetradecanoyl-Phosphatidylglycerophosphate phosphohydrolase
   Water + Phosphatidylglycerophosphate (12-methyltridecanoyl, iso-C14) => Phosphatidylglycerol (12-methyltridecanoyl, iso-C14) + hydrogenphosphate  (cytosol)
   Genes: g.26596.CDS.3376 or g.26596.CDS.2809

107. isotetradecanoyl-CDPdiacylglycerol-serine O-phosphatidyltransferase
   CDP-1,2-diisotetradecanoylglycerol (12-methyl-tridecanoyl, iso-C14) + L-serine => CMP + proton + Phosphatidylserine (12-methyl-tridecanoyl, iso-C14)  (cytosol)
   Genes: g.26596.CDS.3728

108. isotetradecanoyl-phosphatidylserine decarboxylase
   proton + Phosphatidylserine (12-methyl-tridecanoyl, iso-C14) => carbon dioxide + Phosphatidylethanolamine (12-methyl-tridecanoyl, iso-C14)  (cytosol)
   Genes: g.26596.CDS.119

109. isopentadecanoyl-glycerol-3-phosphate O-acyltransferase
   Glycerol 3-phosphate + proton + fa3coa,Iso-C15:0 CoA Isopentadecanoyl-CoA => 1-isopentadecanoyl-sn-glycerol 3-phosphate (13-methyl-tetradecanoyl, iso-C15) + Coenzyme A  (cytosol)
   Genes: g.26596.CDS.4288 or (g.26596.CDS.3463 and g.26596.CDS.1395)

110. isopentadecanoyl-1-acylglycerol-3-phosphate O-acyltransferase
   1-isopentadecanoyl-sn-glycerol 3-phosphate (13-methyl-tetradecanoyl, iso-C15) + fa3coa,Iso-C15:0 CoA Isopentadecanoyl-CoA => Coenzyme A + proton + 1,2-diisopentadecanoyl-sn-glycerol 3-phosphate (13-methyl-tetradecanoyl, iso-C15)  (cytosol)
   Genes: g.26596.CDS.3049

111. isopentadecanoyl-phosphatidate cytidylyltransferase
   CTP + proton + 1,2-diisopentadecanoyl-sn-glycerol 3-phosphate (13-methyl-tetradecanoyl, iso-C15) => CDP-1,2-diisopentadecanoylglycerol (13-methyl-tetradecanoyl, iso-C15) + Diphosphate  (cytosol)
   Genes: g.26596.CDS.3723

112. isopentadecanoyl-CDPdiacylglycerolsn-glycerol-3-phosphate 3-phosphatidyltransferase
   CDP-1,2-diisopentadecanoylglycerol (13-methyl-tetradecanoyl, iso-C15) + Glycerol 3-phosphate => CMP + proton + Phosphatidylglycerophosphate (13-methyltetradecanoyl, iso-C15)  (cytosol)
   Genes: g.26596.CDS.1964

113. isopentadecanoyl-Phosphatidylglycerophosphate phosphohydrolase
   Water + Phosphatidylglycerophosphate (13-methyltetradecanoyl, iso-C15) => Phosphatidylglycerol (13-methyltetradecanoyl, iso-C15) + hydrogenphosphate  (cytosol)
   Genes: g.26596.CDS.3376 or g.26596.CDS.2809

114. isopentadecanoyl-CDPdiacylglycerol-serine O-phosphatidyltransferase
   CDP-1,2-diisopentadecanoylglycerol (13-methyl-tetradecanoyl, iso-C15) + L-serine => CMP + proton + Phosphatidylserine (13-methyl-tetradecanoyl, iso-C15)  (cytosol)
   Genes: g.26596.CDS.3728

115. isopentadecanoyl-phosphatidylserine decarboxylase
   proton + Phosphatidylserine (13-methyl-tetradecanoyl, iso-C15) => carbon dioxide + Phosphatidylethanolamine (13-methyl-tetradecanoyl, iso-C15)  (cytosol)
   Genes: g.26596.CDS.119

116. isohexadecanoyl-glycerol-3-phosphate O-acyltransferase
   Glycerol 3-phosphate + proton + fa6coa,Iso-C16:0 CoA Isohexadecanoyl-CoA => 1-isohexadecanoyl-sn-glycerol 3-phosphate (14-methyl-pentadecanoyl, iso-C16) + Coenzyme A  (cytosol)
   Genes: g.26596.CDS.4288 or (g.26596.CDS.1395 and g.26596.CDS.3463)

117. isohexadecanoyl-1-acylglycerol-3-phosphate O-acyltransferase
   1-isohexadecanoyl-sn-glycerol 3-phosphate (14-methyl-pentadecanoyl, iso-C16) + fa6coa,Iso-C16:0 CoA Isohexadecanoyl-CoA => Coenzyme A + proton + 1,2-diisohexadecanoyl-sn-glycerol 3-phosphate (14-methyl-pentadecanoyl, iso-C16)  (cytosol)
   Genes: g.26596.CDS.3049

118. isohexadecanoyl-phosphatidate cytidylyltransferase
   CTP + proton + 1,2-diisohexadecanoyl-sn-glycerol 3-phosphate (14-methyl-pentadecanoyl, iso-C16) => CDP-1,2-diisohexadecanoylglycerol (14-methyl-pentadecanoyl, iso-C16) + Diphosphate  (cytosol)
   Genes: g.26596.CDS.3723

119. isohexadecanoyl-CDPdiacylglycerolsn-glycerol-3-phosphate 3-phosphatidyltransferase
   CDP-1,2-diisohexadecanoylglycerol (14-methyl-pentadecanoyl, iso-C16) + Glycerol 3-phosphate => CMP + proton + Phosphatidylglycerophosphate (14-methylpentadecanoyl, iso-C16)  (cytosol)
   Genes: g.26596.CDS.1964

120. isohexadecanoyl-Phosphatidylglycerophosphate phosphohydrolase
   Water + Phosphatidylglycerophosphate (14-methylpentadecanoyl, iso-C16) => Phosphatidylglycerol (14-methylpentadecanoyl, iso-C16) + hydrogenphosphate  (cytosol)
   Genes: g.26596.CDS.3376 or g.26596.CDS.2809

121. isohexadecanoyl-CDPdiacylglycerol-serine O-phosphatidyltransferase
   CDP-1,2-diisohexadecanoylglycerol (14-methyl-pentadecanoyl, iso-C16) + L-serine => CMP + proton + Phosphatidylserine (14-methyl-pentadecanoyl, iso-C16)  (cytosol)
   Genes: g.26596.CDS.3728

122. isohexadecanoyl-phosphatidylserine decarboxylase
   proton + Phosphatidylserine (14-methyl-pentadecanoyl, iso-C16) => carbon dioxide + Phosphatidylethanolamine (14-methyl-pentadecanoyl, iso-C16)  (cytosol)
   Genes: g.26596.CDS.119

123. isoheptadecanoyl-glycerol-3-phosphate O-acyltransferase
   Glycerol 3-phosphate + fa11coa, Iso-C17:0 CoA Isoheptadecanoyl-CoA => 1-isoheptadecanoyl-sn-glycerol 3-phosphate (15-methyl-hexadecanoyl, iso-C17) + Coenzyme A  (cytosol)
   Genes: g.26596.CDS.4288 or (g.26596.CDS.3463 and g.26596.CDS.1395)

124. isoheptadecanoyl-1-acylglycerol-3-phosphate O-acyltransferase
   1-isoheptadecanoyl-sn-glycerol 3-phosphate (15-methyl-hexadecanoyl, iso-C17) + fa11coa, Iso-C17:0 CoA Isoheptadecanoyl-CoA => Coenzyme A + 1,2-diisoheptadecanoyl-sn-glycerol 3-phosphate (15-methyl-hexadecanoyl, iso-C17)  (cytosol)
   Genes: g.26596.CDS.3049

125. isoheptadecanoyl-phosphatidate cytidylyltransferase
   CTP + proton + 1,2-diisoheptadecanoyl-sn-glycerol 3-phosphate (15-methyl-hexadecanoyl, iso-C17) => CDP-1,2-diisoheptadecanoylglycerol (15-methyl-hexadecanoyl, iso-C17) + Diphosphate  (cytosol)
   Genes: g.26596.CDS.3723

126. isoheptadecanoyl-CDPdiacylglycerolsn-glycerol-3-phosphate 3-phosphatidyltransferase
   CDP-1,2-diisoheptadecanoylglycerol (15-methyl-hexadecanoyl, iso-C17) + Glycerol 3-phosphate => CMP + proton + Phosphatidylglycerophosphate (15-methyl-hexadecanoyl, iso-C17)  (cytosol)
   Genes: g.26596.CDS.1964

127. isoheptadecanoyl-Phosphatidylglycerophosphate phosphohydrolase
   Water + Phosphatidylglycerophosphate (15-methyl-hexadecanoyl, iso-C17) => Phosphatidylglycerol (15-methyl-hexadecanoyl, iso-C17) + hydrogenphosphate  (cytosol)
   Genes: g.26596.CDS.3376 or g.26596.CDS.2809

128. isoheptadecanoyl-CDPdiacylglycerol-serine O-phosphatidyltransferase
   CDP-1,2-diisoheptadecanoylglycerol (15-methyl-hexadecanoyl, iso-C17) + L-serine => CMP + proton + Phosphatidylserine (15-methyl-hexadecanoyl, iso-C17)  (cytosol)
   Genes: g.26596.CDS.3728

129. isoheptadecanoyl-phosphatidylserine decarboxylase
   proton + Phosphatidylserine (15-methyl-hexadecanoyl, iso-C17) => carbon dioxide + Phosphatidylethanolamine (15-methyl-hexadecanoyl, iso-C17)  (cytosol)
   Genes: g.26596.CDS.119

130. Glycerol-3-Phosphate Dehydrogenase (NAD), EC 1.1.1.8, 1.1.1.94
   Glycerol 3-phosphate + Nicotinamide adenine dinucleotide <=> Dihydroxyacetone phosphate + proton + Nicotinamide adenine dinucleotide - reduced  (cytosol)
   Genes: g.26596.CDS.730 or g.26596.CDS.730

131. Alkaline Phosphatase, EC 3.1.3, 3.1.3.1, 3.1.3.2
   Dihydroxyacetone phosphate + Water => glycerone + hydrogenphosphate  (cytosol)
   Genes: g.26596.CDS.2250

132. glycerol-3-phosphate dehydrogenase (NADP), EC 1.1.1.94
   Glycerol 3-phosphate + Nicotinamide adenine dinucleotide phosphate <=> Dihydroxyacetone phosphate + proton + Nicotinamide adenine dinucleotide phosphate - reduced  (cytosol)
   Genes: g.26596.CDS.730 or g.26596.CDS.730

133. glycerol-3-phosphate dehydrogenase (ubiquinone-8)
   Glycerol 3-phosphate + Ubiquinone-8 => Dihydroxyacetone phosphate + Ubiquinol-8  (cytosol)
   Genes: g.26596.CDS.4378 or (g.26596.CDS.677 and g.26596.CDS.553)

134. glycerol-3-phosphate dehydrogenase (menaquinone-8)
   Glycerol 3-phosphate + Menaquinone 8 => Dihydroxyacetone phosphate + Menaquinol 8  (cytosol)
   Genes: g.26596.CDS.4378 or (g.26596.CDS.677 and g.26596.CDS.553)

135. glycerol-3-phosphate dehydrogenase (demethylmenaquinone-8), EC 1.1.99.5
   2-Demethylmenaquinone 8 + Glycerol 3-phosphate => 2-Demethylmenaquinol 8 + Dihydroxyacetone phosphate  (cytosol)
   Genes: g.26596.CDS.4378 or (g.26596.CDS.553 and g.26596.CDS.677)

136. glycerol 3 phosphate dehydrogenase FAD irreversible
   Flavin adenine dinucleotide oxidized + Glycerol 3-phosphate => Dihydroxyacetone phosphate + Flavin adenine dinucleotide reduced  (cytosol)
   Genes: g.26596.CDS.677 or g.26596.CDS.4378 or g.26596.CDS.553

137. Phosphatidylserine syntase (n-C14:0)
   CDP-1,2-ditetradecanoylglycerol + L-serine => CMP + proton + phosphatidylserine (ditetradecanoyl, n-C14:0)  (cytosol)
   Genes: g.26596.CDS.3728

138. Phosphatidylserine decarboxylase (n-C14:0)
   proton + phosphatidylserine (ditetradecanoyl, n-C14:0) => carbon dioxide + phosphatidylethanolamine (ditetradecanoyl, n-C14:0)  (cytosol)
   Genes: g.26596.CDS.119

139. diacylglycerol kinase (n-C12:0)
   1,2-Diacyl-sn-glycerol (didodecanoyl, n-C12:0) + ATP => ADP + proton + 1,2-didodecanoyl-sn-glycerol 3-phosphate  (cytosol)
   Genes: g.26596.CDS.4168

140. diacylglycerol kinase (n-C14:0)
   1,2-Diacyl-sn-glycerol (ditetradecanoyl, n-C14:0) + ATP => ADP + proton + 1,2-ditetradecanoyl-sn-glycerol 3-phosphate  (cytosol)
   Genes: g.26596.CDS.4168

141. diacylglycerol kinase (n-C14:1)
   1,2-Diacyl-sn-glycerol (ditetradec-7-enoyl, n-C14:1) + ATP => ADP + proton + 1,2-ditetradec-7-enoyl-sn-glycerol 3-phosphate  (cytosol)
   Genes: g.26596.CDS.4168

142. diacylglycerol kinase (n-C16:0), EC 2.7.1.107
   1,2-Diacyl-sn-glycerol (dihexadecanoyl, n-C16:0) + ATP => ADP + proton + 1,2-dihexadecanoyl-sn-glycerol 3-phosphate  (cytosol)
   Genes: g.26596.CDS.4168

143. diacylglycerol kinase (n-C16:1)
   1,2-Diacyl-sn-glycerol (dihexadec-9-enoyl, n-C16:1) + ATP => ADP + proton + 1,2-dihexadec-9-enoyl-sn-glycerol 3-phosphate  (cytosol)
   Genes: g.26596.CDS.4168

144. diacylglycerol kinase (n-C18:0)
   1,2-Diacyl-sn-glycerol (dioctadecanoyl, n-C18:0) + ATP => ADP + proton + 1,2-dioctadecanoyl-sn-glycerol 3-phosphate  (cytosol)
   Genes: g.26596.CDS.4168

145. diacylglycerol kinase (n-C18:1)
   1,2-Diacyl-sn-glycerol (dioctadec-11-enoyl, n-C18:1) + ATP => ADP + proton + 1,2-dioctadec-11-enoyl-sn-glycerol 3-phosphate  (cytosol)
   Genes: g.26596.CDS.4168

146. Glycerophosphodiester Phosphodiesterase (Glycerophosphocholine), EC 3.1.4.2, 3.1.4.46
   sn-Glycero-3-phosphocholine + Water => Choline + Glycerol 3-phosphate + proton  (cytosol)
   Genes: (g.26596.CDS.254 or g.26596.CDS.3487) or g.26596.CDS.942

147. anteisoheptadecanoyl-Diacylglycerol kinase
   1,2-Dianteisoheptadecanoyl-sn-glycerol + ATP => ADP + proton + 1,2-dianteisoheptadecanoyl-sn-glycerol 3-phosphate (14-methyl-hexadecanoyl, anteiso-C17)  (cytosol)
   Genes: g.26596.CDS.4168

148. anteisopentadecanoyl-Diacylglycerol kinase
   1,2-Dianteisopentadecanoyl-sn-glycerol + ATP => ADP + proton + 1,2-dianteisopentadecanoyl-sn-glycerol 3-phosphate (12-methyl-tetradecanoyl, anteiso-C15)  (cytosol)
   Genes: g.26596.CDS.4168

149. isoheptadecanoyl-Diacylglycerol kinase
   1,2-Diisoheptadecanoyl-sn-glycerol + ATP => ADP + proton + 1,2-diisoheptadecanoyl-sn-glycerol 3-phosphate (15-methyl-hexadecanoyl, iso-C17)  (cytosol)
   Genes: g.26596.CDS.4168

150. isohexadecanoyl-Diacylglycerol kinase
   1,2-Diisohexadecanoyl-sn-glycerol + ATP => ADP + proton + 1,2-diisohexadecanoyl-sn-glycerol 3-phosphate (14-methyl-pentadecanoyl, iso-C16)  (cytosol)
   Genes: g.26596.CDS.4168

151. isopentadecanoyl-Diacylglycerol kinase
   1,2-Diisopentadecanoyl-sn-glycerol + ATP => ADP + proton + 1,2-diisopentadecanoyl-sn-glycerol 3-phosphate (13-methyl-tetradecanoyl, iso-C15)  (cytosol)
   Genes: g.26596.CDS.4168

152. isotetradecanoyl-Diacylglycerol kinase
   1,2-Diisotetradecanoyl-sn-glycerol + ATP => ADP + proton + 1,2-diisotetradecanoyl-sn-glycerol 3-phosphate (12-methyl-tridecanoyl, iso-C14)  (cytosol)
   Genes: g.26596.CDS.4168

153. Lysophospholipase L1 (2-acylglycerophosphoethanolamine, n-C12:0)
   1-Acyl-sn-glycero-3-phosphoethanolamine (n-C12:0) + Water => laurate + sn-Glycero-3-phosphoethanolamine + proton  (cytosol)
   Genes: g.26596.CDS.149

154. Glycerophosphodiester phosphodiesterase (Glycerophosphoethanolamine), EC 3.1.4.2, 3.1.4.46
   sn-Glycero-3-phosphoethanolamine + Water => Ethanolamine + Glycerol 3-phosphate + proton  (cytosol)
   Genes: (g.26596.CDS.254 or g.26596.CDS.3487) or g.26596.CDS.942

155. Lysophospholipase L1 (2-acylglycerophosphoethanolamine, n-C14:0)
   1-Acyl-sn-glycero-3-phosphoethanolamine (n-C14:0) + Water => sn-Glycero-3-phosphoethanolamine + proton + tetradecanoate (n-C14:0)  (cytosol)
   Genes: g.26596.CDS.149

156. Lysophospholipase L1 (2-acylglycerophosphoethanolamine, n-C14:1)
   1-Acyl-sn-glycero-3-phosphoethanolamine (n-C14:1) + Water => sn-Glycero-3-phosphoethanolamine + proton + tetradecenoate (n-C14:1)  (cytosol)
   Genes: g.26596.CDS.149

157. Lysophospholipase L1 (2-acylglycerophosphoethanolamine, n-C16:0)
   1-Acyl-sn-glycero-3-phosphoethanolamine (n-C16:0) + Water => sn-Glycero-3-phosphoethanolamine + proton + Hexadecanoate (n-C16:0)  (cytosol)
   Genes: g.26596.CDS.149

158. Lysophospholipase L1 (2-acylglycerophosphoethanolamine, n-C16:1)
   1-Acyl-sn-glycero-3-phosphoethanolamine (n-C16:1) + Water => sn-Glycero-3-phosphoethanolamine + proton + Hexadecenoate (n-C16:1)  (cytosol)
   Genes: g.26596.CDS.149

159. Lysophospholipase L1 (2-acylglycerophosphoethanolamine, n-C18:0)
   1-Acyl-sn-glycero-3-phosphoethanolamine (n-C18:0) + Water => sn-Glycero-3-phosphoethanolamine + proton + octadecanoate (n-C18:0)  (cytosol)
   Genes: g.26596.CDS.149

160. Lysophospholipase L1 (2-acylglycerophosphoethanolamine, n-C18:1)
   1-Acyl-sn-glycero-3-phosphoethanolamine (n-C18:1) + Water => sn-Glycero-3-phosphoethanolamine + proton + octadecenoate (n-C18:1)  (cytosol)
   Genes: g.26596.CDS.149

161. Lysophospholipase L1 (2-acylglycerophosphoglycerol, n-C12:0)
   1-Acyl-sn-glycero-3-phosphoglycerol (n-C12:0) + Water => laurate + Glycerophosphoglycerol + proton  (cytosol)
   Genes: g.26596.CDS.149

162. Glycerophosphodiester phosphodiesterase (Glycerophosphoglycerol), EC 3.1.4.46
   Glycerophosphoglycerol + Water => Glycerol 3-phosphate + Glycerol + proton  (cytosol)
   Genes: (g.26596.CDS.3487 or g.26596.CDS.254) or g.26596.CDS.942

163. Lysophospholipase L1 (2-acylglycerophosphoglycerol, n-C14:0)
   1-Acyl-sn-glycero-3-phosphoglycerol (n-C14:0) + Water => Glycerophosphoglycerol + proton + tetradecanoate (n-C14:0)  (cytosol)
   Genes: g.26596.CDS.149

164. Lysophospholipase L1 (2-acylglycerophosphoglycerol, n-C14:1)
   1-Acyl-sn-glycero-3-phosphoglycerol (n-C14:1) + Water => Glycerophosphoglycerol + proton + tetradecenoate (n-C14:1)  (cytosol)
   Genes: g.26596.CDS.149

165. Lysophospholipase L1 (2-acylglycerophosphoglycerol, n-C16:0)
   1-Acyl-sn-glycero-3-phosphoglycerol (n-C16:0) + Water => Glycerophosphoglycerol + proton + Hexadecanoate (n-C16:0)  (cytosol)
   Genes: g.26596.CDS.149

166. Lysophospholipase L1 (2-acylglycerophosphoglycerol, n-C16:1)
   1-Acyl-sn-glycero-3-phosphoglycerol (n-C16:1) + Water => Glycerophosphoglycerol + proton + Hexadecenoate (n-C16:1)  (cytosol)
   Genes: g.26596.CDS.149

167. Lysophospholipase L1 (2-acylglycerophosphoglycerol, n-C18:0)
   1-Acyl-sn-glycero-3-phosphoglycerol (n-C18:0) + Water => Glycerophosphoglycerol + proton + octadecanoate (n-C18:0)  (cytosol)
   Genes: g.26596.CDS.149

168. Lysophospholipase L1 (2-acylglycerophosphoglycerol, n-C18:1)
   1-Acyl-sn-glycero-3-phosphoglycerol (n-C18:1) + Water => Glycerophosphoglycerol + proton + octadecenoate (n-C18:1)  (cytosol)
   Genes: g.26596.CDS.149

169. Lysophospholipase L2 (2-acylglycerophosphotidate, n-C12:0), EC 3.1.1.5
   2-dodecanoyl-sn-glycerol 3-phosphate + Water => laurate + Glycerol 3-phosphate + 2 proton  (cytosol)
   Genes: g.26596.CDS.149

170. Lysophospholipase L2 (2-acylglycerophosphotidate, n-C14:0), EC 3.1.1.5
   2-tetradecanoyl-sn-glycerol 3-phosphate + Water => Glycerol 3-phosphate + 2 proton + tetradecanoate (n-C14:0)  (cytosol)
   Genes: g.26596.CDS.149

171. Lysophospholipase L2 (2-acylglycerophosphotidate, n-C14:1), EC 3.1.1.5
   2-tetradec-7-enoyl-sn-glycerol 3-phosphate + Water => Glycerol 3-phosphate + 2 proton + tetradecenoate (n-C14:1)  (cytosol)
   Genes: g.26596.CDS.149

172. Lysophospholipase L2 (2-acylglycerophosphotidate, n-C16:0), EC 3.1.1.5
   2-hexadecanoyl-sn-glycerol 3-phosphate + Water => Glycerol 3-phosphate + 2 proton + Hexadecanoate (n-C16:0)  (cytosol)
   Genes: g.26596.CDS.149

173. Lysophospholipase L2 (2-acylglycerophosphotidate, n-C16:1)
   2-hexadec-9-enoyl-sn-glycerol 3-phosphate + Water => Glycerol 3-phosphate + 2 proton + Hexadecenoate (n-C16:1)  (cytosol)
   Genes: g.26596.CDS.149

174. Lysophospholipase L2 (2-acylglycerophosphotidate, n-C18:0), EC 3.1.1.5
   2-octadecanoyl-sn-glycerol 3-phosphate + Water => Glycerol 3-phosphate + 2 proton + octadecanoate (n-C18:0)  (cytosol)
   Genes: g.26596.CDS.149

175. Lysophospholipase L2 (2-acylglycerophosphotidate, n-C18:1)
   2-octadec-11-enoyl-sn-glycerol 3-phosphate + Water => Glycerol 3-phosphate + 2 proton + octadecenoate (n-C18:1)  (cytosol)
   Genes: g.26596.CDS.149

176. Lysophospholipase L2 (2-acylglycerophosphoethanolamine, n-C12:0)
   2-Acyl-sn-glycero-3-phosphoethanolamine (n-C12:0) + Water => laurate + sn-Glycero-3-phosphoethanolamine + proton  (cytosol)
   Genes: g.26596.CDS.149

177. Lysophospholipase L2 (2-acylglycerophosphoethanolamine, n-C14:0)
   2-Acyl-sn-glycero-3-phosphoethanolamine (n-C14:0) + Water => sn-Glycero-3-phosphoethanolamine + proton + tetradecanoate (n-C14:0)  (cytosol)
   Genes: g.26596.CDS.149

178. Lysophospholipase L2 (2-acylglycerophosphoethanolamine, n-C14:1)
   2-Acyl-sn-glycero-3-phosphoethanolamine (n-C14:1) + Water => sn-Glycero-3-phosphoethanolamine + proton + tetradecenoate (n-C14:1)  (cytosol)
   Genes: g.26596.CDS.149

179. Lysophospholipase L2 (2-acylglycerophosphoethanolamine, n-C16:0), EC 3.1.1.5
   2-Acyl-sn-glycero-3-phosphoethanolamine (n-C16:0) + Water => sn-Glycero-3-phosphoethanolamine + proton + Hexadecanoate (n-C16:0)  (cytosol)
   Genes: g.26596.CDS.149

180. Lysophospholipase L2 (2-acylglycerophosphoethanolamine, n-C16:1)
   2-Acyl-sn-glycero-3-phosphoethanolamine (n-C16:1) + Water => sn-Glycero-3-phosphoethanolamine + proton + Hexadecenoate (n-C16:1)  (cytosol)
   Genes: g.26596.CDS.149

181. Lysophospholipase L2 (2-acylglycerophosphoethanolamine, n-C18:0), EC 3.1.1.5
   2-Acyl-sn-glycero-3-phosphoethanolamine (n-C18:0) + Water => sn-Glycero-3-phosphoethanolamine + proton + octadecanoate (n-C18:0)  (cytosol)
   Genes: g.26596.CDS.149

182. Lysophospholipase L2 (2-acylglycerophosphoethanolamine, n-C18:1)
   2-Acyl-sn-glycero-3-phosphoethanolamine (n-C18:1) + Water => sn-Glycero-3-phosphoethanolamine + proton + octadecenoate (n-C18:1)  (cytosol)
   Genes: g.26596.CDS.149

183. Lysophospholipase L2 (2-acylglycerophosphoglycerol, n-C12:0)
   2-Acyl-sn-glycero-3-phosphoglycerol (n-C12:0) + Water => laurate + Glycerophosphoglycerol + proton  (cytosol)
   Genes: g.26596.CDS.149

184. Lysophospholipase L2 (2-acylglycerophosphoglycerol, n-C14:0)
   2-Acyl-sn-glycero-3-phosphoglycerol (n-C14:0) + Water => Glycerophosphoglycerol + proton + tetradecanoate (n-C14:0)  (cytosol)
   Genes: g.26596.CDS.149

185. Lysophospholipase L2 (2-acylglycerophosphoglycerol, n-C14:1)
   2-Acyl-sn-glycero-3-phosphoglycerol (n-C14:1) + Water => Glycerophosphoglycerol + proton + tetradecenoate (n-C14:1)  (cytosol)
   Genes: g.26596.CDS.149

186. Lysophospholipase L2 (2-acylglycerophosphoglycerol, n-C16:0)
   2-Acyl-sn-glycero-3-phosphoglycerol (n-C16:0) + Water => Glycerophosphoglycerol + proton + Hexadecanoate (n-C16:0)  (cytosol)
   Genes: g.26596.CDS.149

187. Lysophospholipase L2 (2-acylglycerophosphoglycerol, n-C16:1)
   2-Acyl-sn-glycero-3-phosphoglycerol (n-C16:1) + Water => Glycerophosphoglycerol + proton + Hexadecenoate (n-C16:1)  (cytosol)
   Genes: g.26596.CDS.149

188. Lysophospholipase L2 (2-acylglycerophosphoglycerol, n-C18:0)
   2-Acyl-sn-glycero-3-phosphoglycerol (n-C18:0) + Water => Glycerophosphoglycerol + proton + octadecanoate (n-C18:0)  (cytosol)
   Genes: g.26596.CDS.149

189. Lysophospholipase L2 (2-acylglycerophosphoglycerol, n-C18:1)
   2-Acyl-sn-glycero-3-phosphoglycerol (n-C18:1) + Water => Glycerophosphoglycerol + proton + octadecenoate (n-C18:1)  (cytosol)
   Genes: g.26596.CDS.149

190. Phosphoethanolamine Cytidyltransferase, EC 2.7.7.14
   CTP + O-phosphonatoethanaminium(1-) + proton => CDP-ethanolamine(1-) + Diphosphate  (cytosol)
   Genes: g.26596.CDS.3981